One subsystem of Model Exported from COBRA Toolbox (emilpaulitz/PCM), a genome-scale metabolic model of Arabidopsis thaliana: 3 reactions and 4 genes.

1. Phosphoglucomutase, EC 5.4.2.2
   beta-D-glucose 6-phosphate <-> Glucose 1-phosphate  (chloroplast)
   Genes: EZV62_005753 or lcl_VAHF01000002.1_prot_TXG70818.1_2675 or lcl_VAHF01000008.1_prot_TXG57170.1_1440 or lcl_VAHF01000010.1_prot_TXG53162.1_1345
   KEGG R08639; MetaNetX MNXR145962

2. alpha-D-glucose 1,6-phosphomutase, EC 5.4.2.2
   2 H+, proton + Glucose 1-phosphate <-> D-Glucose 6-phosphate  (chloroplast)
   Genes: EZV62_005753 or lcl_VAHF01000002.1_prot_TXG70818.1_2675
   KEGG R08639; MetaNetX MNXR145962

3. D-glucono-1,5-lactone lactonohydrolase, EC 3.1.1.17
   H2O, water + D-Glucono-1,5-lactone -> D-Gluconic acid  (chloroplast)
   Rhea 10440, 10441; KEGG R01519; MetaNetX MNXR147357
   Note: Evidence and GPR from Uniprot or BRENDA

Subsystem: MetaCyc:glucose and glucose-1-phosphate degradation